Pathway: Biosynthesis of secondary metabolites - Myotis lucifugus (little brown bat) (part 3 of 3)
KEGG pathway mlf01110
Organism: Myotis lucifugus (little brown bat) (Eukaryotes > Animals > Mammals > Chiroptera)
The steps and any description are KEGG's general ones. This genome's genes are matched to them by orthology.

Further reactions:
* L-2-Aminoadipate 6-semialdehyde <=> N6-(L-1,3-Dicarboxypropyl)-L-lysine. N6-(L-1,3-Dicarboxypropyl)-L-lysine + NAD+ + H2O <=> L-Glutamate + L-2-Aminoadipate 6-semialdehyde + NADH + H+ (R02313, EC 1.5.1.9). Catalysed by alpha-aminoadipic semialdehyde synthase: AASS (102432631).
* N6-(L-1,3-Dicarboxypropyl)-L-lysine <=> L-Lysine. N6-(L-1,3-Dicarboxypropyl)-L-lysine + NADP+ + H2O <=> L-Lysine + 2-Oxoglutarate + NADPH + H+ (R00716, EC 1.5.1.8). Catalysed by alpha-aminoadipic semialdehyde synthase: AASS.
* L-2-Aminoadipate <=> L-2-Aminoadipate 6-semialdehyde. L-2-Aminoadipate 6-semialdehyde + NAD+ + H2O <=> L-2-Aminoadipate + NADH + H+ (R03102, EC 1.2.1.31). Catalysed by aldehyde dehydrogenase family 7 member A1: ALDH7A1.
* L-2-Aminoadipate <=> L-2-Aminoadipate 6-semialdehyde. L-2-Aminoadipate 6-semialdehyde + NADP+ + H2O <=> L-2-Aminoadipate + NADPH + H+ (R03103, EC 1.2.1.31). Catalysed by aldehyde dehydrogenase family 7 member A1: ALDH7A1.
* Cephalosporin C <=> (7R)-7-(5-Carboxy-5-oxopentanoyl)aminocephalosporinate. Cephalosporin C + H2O + Oxygen <=> (7R)-7-(5-Carboxy-5-oxopentanoyl)aminocephalosporinate + Ammonia + Hydrogen peroxide (R07400, EC 1.4.3.3). Catalysed by D-amino-acid oxidase: DAO (102432979).
* S-Adenosyl-L-methionine <=> S-Adenosylmethioninamine. S-Adenosyl-L-methionine + H+ <=> S-Adenosylmethioninamine + CO2 (R00178, EC 4.1.1.50). Catalysed by S-adenosylmethionine decarboxylase: AMD1 (102419876).
* L-Arginine <=> Urea + L-Ornithine. L-Arginine + H2O <=> L-Ornithine + Urea (R00551, EC 3.5.3.1). Catalysed by arginase: ARG1 (102428433), ARG2 (102430627).
* L-Arginine <=> L-Citrulline. 2 L-Arginine + 4 Oxygen + 3 NADPH + 3 H+ <=> 2 Nitric oxide + 2 L-Citrulline + 3 NADP+ + 4 H2O (R00557, EC 1.14.13.39). Catalysed by nitric-oxide synthase, brain: NOS1 (102433074); nitric-oxide synthase, inducible: NOS2 (102424107); nitric-oxide synthase, endothelial: NOS3 (102436714).
* L-Arginine <=> Agmatine. L-Arginine <=> Agmatine + CO2 (R00566, EC 4.1.1.19). Catalysed by arginine decarboxylase: AZIN2 (102420352).
* Propanoyl-CoA <=> (S)-Methylmalonyl-CoA. ATP + Propanoyl-CoA + HCO3- <=> ADP + Orthophosphate + (S)-Methylmalonyl-CoA (R01859, EC 6.4.1.3). Catalysed by propionyl-CoA carboxylase alpha subunit: PCCA (102435997); propionyl-CoA carboxylase beta subunit: PCCB (102434764).
* Isocitrate <=> 2-Oxoglutarate. Isocitrate + NAD+ <=> 2-Oxoglutarate + CO2 + NADH + H+ (R00709, EC 1.1.1.41). Catalysed by isocitrate dehydrogenase (NAD+): IDH3A (102421469), IDH3G (102424277), IDH3B (102429219), 102435877.
* Isocitrate <=> Oxalosuccinate. Isocitrate + NADP+ <=> Oxalosuccinate + NADPH + H+ (R01899, EC 1.1.1.42). Catalysed by isocitrate dehydrogenase: IDH2 (102421663), IDH1 (102432786).
* Oxalosuccinate <=> 2-Oxoglutarate. Oxalosuccinate <=> 2-Oxoglutarate + CO2 (R00268, EC 1.1.1.42). Catalysed by isocitrate dehydrogenase: IDH2, IDH1.
* (S)-Malate <=> Fumarate. (S)-Malate <=> Fumarate + H2O (R01082, EC 4.2.1.2). Catalysed by fumarate hydratase, class II: 102425029, FH (102425195).
* D-Glucose 1-phosphate <=> alpha-D-Glucose 6-phosphate (R00959, EC 5.4.2.2). Catalysed by phosphoglucomutase: PGM1 (102440695); phosphoglucomutase / phosphopentomutase: PGM2 (102425236).
* alpha-D-Glucose 6-phosphate <=> beta-D-Glucose 6-phosphate (R02739, EC 5.3.1.9). Catalysed by glucose-6-phosphate isomerase: GPI (102439996).
* beta-D-Glucose 6-phosphate <=> D-Glucono-1,5-lactone 6-phosphate. beta-D-Glucose 6-phosphate + NADP+ <=> D-Glucono-1,5-lactone 6-phosphate + NADPH + H+ (R02736, EC 1.1.1.363, 1.1.1.49). Catalysed by glucose-6-phosphate 1-dehydrogenase: G6PD (102437266); hexose-6-phosphate dehydrogenase: H6PD (106695221).
* D-Glucono-1,5-lactone 6-phosphate <=> 6-Phospho-D-gluconate. D-Glucono-1,5-lactone 6-phosphate + H2O <=> 6-Phospho-D-gluconate (R02035, EC 3.1.1.31). Catalysed by 6-phosphogluconolactonase: PGLS (102431042); hexose-6-phosphate dehydrogenase: H6PD.
* 6-Phospho-D-gluconate <=> D-Ribulose 5-phosphate. 6-Phospho-D-gluconate + NADP+ <=> D-Ribulose 5-phosphate + CO2 + NADPH + H+ (R01528, EC 1.1.1.44). Catalysed by 6-phosphogluconate dehydrogenase: PGD (102428134).
* 6-Phospho-D-gluconate <=> D-Ribulose 5-phosphate. 6-Phospho-D-gluconate + NAD+ <=> D-Ribulose 5-phosphate + CO2 + NADH + H+ (R10221, EC 1.1.1.343). Catalysed by 6-phosphogluconate dehydrogenase: PGD.
* beta-D-Glucose 6-phosphate <=> D-Glucono-1,5-lactone 6-phosphate. beta-D-Glucose 6-phosphate + NAD+ <=> D-Glucono-1,5-lactone 6-phosphate + NADH + H+ (R10907, EC 1.1.1.363). Catalysed by glucose-6-phosphate 1-dehydrogenase: G6PD.
* alpha-D-Glucose 6-phosphate <=> beta-D-Fructose 6-phosphate (R02740, EC 5.3.1.9). Catalysed by glucose-6-phosphate isomerase: GPI.
* alpha-D-Glucose 6-phosphate <=> D-Fructose 6-phosphate (R13199, EC 5.3.1.9). Catalysed by glucose-6-phosphate isomerase: GPI.
* D-Glucose 1-phosphate <=> D-Glucose 6-phosphate (R08639, EC 5.4.2.2). Catalysed by phosphoglucomutase: PGM1.
* D-Glucose 6-phosphate <=> D-Glucose. ATP + D-Glucose <=> ADP + D-Glucose 6-phosphate (R00299, EC 2.7.1.1, 2.7.1.2). Catalysed by hexokinase: HK3 (102417861), HK2 (102425498), HKDC1 (102426995), HK1 (102441041); glucokinase: GCK (102436756).
* D-Glucono-1,5-lactone <=> D-Gluconic acid. D-Glucono-1,5-lactone + H2O <=> D-Gluconic acid (R01519, EC 3.1.1.17). Catalysed by gluconolactonase: RGN (102440728).
* D-Gluconic acid <=> 6-Phospho-D-gluconate. ATP + D-Gluconic acid <=> ADP + 6-Phospho-D-gluconate (R01737, EC 2.7.1.12). Catalysed by gluconokinase: IDNK (102433193).
* D-Glucose 6-phosphate <=> D-Glucose. D-Glucose 6-phosphate + H2O <=> D-Glucose + Orthophosphate (R00303, EC 3.1.3.9). Catalysed by glucose-6-phosphatase: G6PC3 (102425980), G6PC1 (102438112), G6PC2 (102439281).
* D-Glucose 6-phosphate <=> D-Fructose 6-phosphate (R00771, EC 5.3.1.9). Catalysed by glucose-6-phosphate isomerase: GPI.
* 1D-myo-Inositol 3-phosphate <=> myo-Inositol. 1D-myo-Inositol 3-phosphate + H2O <=> myo-Inositol + Orthophosphate (R01187, EC 3.1.3.25). Catalysed by myo-inositol-1(or 4)-monophosphatase: IMPA2 (102428889), IMPA1 (102436819).
* Starch <=> D-Glucose 1-phosphate. Starch + Orthophosphate <=> Amylose + D-Glucose 1-phosphate (R02111, EC 2.4.1.1). Catalysed by glycogen phosphorylase: PYGB (102433488), PYGM (102439611), PYGL (102440006); glycogen debranching enzyme: AGL (102425936).
* Starch <=> Maltose + Dextrin. Starch <=> Dextrin + Maltose (R02112, EC 3.2.1.1). Catalysed by alpha-amylase: 102438242.
* Maltodextrin <=> Maltose. Maltodextrin + H2O <=> Maltose (R11262, EC 3.2.1.1). Catalysed by alpha-amylase: 102438242.
* alpha,alpha-Trehalose <=> D-Glucose. alpha,alpha-Trehalose + H2O <=> 2 D-Glucose (R00010, EC 3.2.1.28). Catalysed by alpha,alpha-trehalase: TREH (102443094).
* Succinate <=> Succinyl-CoA. GTP + Succinate + CoA <=> GDP + Orthophosphate + Succinyl-CoA (R00432, EC 6.2.1.4). Catalysed by succinyl-CoA synthetase alpha subunit: SUCLG1 (102442807); succinyl-CoA synthetase beta subunit: 102426127, SUCLG2 (102433281), SUCLA2 (102434451).
* Succinate <=> Succinyl-CoA. ITP + Succinate + CoA <=> IDP + Orthophosphate + Succinyl-CoA (R00727, EC 6.2.1.4). Catalysed by succinyl-CoA synthetase alpha subunit: SUCLG1; succinyl-CoA synthetase beta subunit: 102426127, SUCLG2, SUCLA2.
* Succinate <=> Fumarate. Quinone + Succinate <=> Hydroquinone + Fumarate (R02164, EC 1.3.5.1). Catalysed by succinate dehydrogenase (ubiquinone) flavoprotein subunit: SDHA (102418179); succinate dehydrogenase (ubiquinone) iron-sulfur subunit: 102433653; succinate dehydrogenase (ubiquinone) membrane anchor subunit: SDHD (102436578).
* L-Threonine <=> 2-Oxobutanoate. L-Threonine <=> 2-Oxobutanoate + Ammonia (R00996, EC 4.3.1.19). Catalysed by L-serine/L-threonine ammonia-lyase: SDS.
* Fe-coproporphyrin III <=> Coproporphyrin III. Fe-coproporphyrin III + 2 H+ <=> Coproporphyrin III + Fe2+ (R11329, EC 4.99.1.9). Catalysed by protoporphyrin/coproporphyrin ferrochelatase: FECH.
* Aminofructose 6-phosphate <=> Iminoerythrose 4-phosphate. Aminofructose 6-phosphate + D-Ribose 5-phosphate <=> Iminoerythrose 4-phosphate + Sedoheptulose 7-phosphate (R06590, EC 2.2.1.1). Catalysed by transketolase: TKTL1, TKT, TKTL2.
* Cadaverine <=> 5-Aminopentanal. Cadaverine + H2O + Oxygen <=> 5-Aminopentanal + Ammonia + Hydrogen peroxide (R06740, EC 1.4.3.21). Catalysed by primary-amine oxidase: AOC2, AOC3.
* AMP <=> ADP. ADP + H2O <=> AMP + Orthophosphate (R00122, EC 3.6.1.5). Catalysed by apyrase: ENTPD1, ENTPD3.
* AMP <=> ADP. ATP + AMP <=> 2 ADP (R00127, EC 2.7.4.3). Catalysed by adenylate kinase: 102417350, AK1 (102417452), AK2 (102420674), AK7 (102423114), AK5 (102423359), 102439111, AK4 (102442979); adenylate kinase: AK6 (106694321); adenylate/nucleoside-diphosphate kinase: 102426895, AK9.
* AMP <=> IMP. AMP + H2O <=> IMP + Ammonia (R00181, EC 3.5.4.6). Catalysed by AMP deaminase: AMPD1 (102431067), AMPD3 (102440284).
* IMP <=> 1-(5'-Phosphoribosyl)-5-formamido-4-imidazolecarboxamide. IMP + H2O <=> 1-(5'-Phosphoribosyl)-5-formamido-4-imidazolecarboxamide (R01127, EC 3.5.4.10). Catalysed by phosphoribosylaminoimidazolecarboxamide formyltransferase / IMP cyclohydrolase: ATIC (102439913).
* IMP <=> Xanthosine 5'-phosphate. IMP + NAD+ + H2O <=> Xanthosine 5'-phosphate + NADH + H+ (R01130, EC 1.1.1.205). Catalysed by IMP dehydrogenase: IMPDH1 (102433130), IMPDH2 (102435303).
* Xanthosine 5'-phosphate <=> Xanthine. Xanthosine 5'-phosphate + Diphosphate <=> Xanthine + 5-Phospho-alpha-D-ribose 1-diphosphate (R02142, EC 2.4.2.8). Catalysed by hypoxanthine phosphoribosyltransferase: HPRT1 (102441052).
* Xanthosine 5'-phosphate <=> Xanthosine. Xanthosine 5'-phosphate + H2O <=> Xanthosine + Orthophosphate (R02719, EC 3.1.3.5). Catalysed by 5'-nucleotidase: NT5C2 (102419112), 102427533, NT5C (102428652), 102430318, NT5C1A (102438549); 5'-nucleotidase: NT5E (102434837).
* Xanthosine <=> Xanthine. Xanthosine + Orthophosphate <=> Xanthine + alpha-D-Ribose 1-phosphate (R02297, EC 2.4.2.1). Catalysed by purine-nucleoside phosphorylase: PNP (102422263).
* AMP <=> ADP. Nucleoside triphosphate + AMP <=> NDP + ADP (R00333, EC 2.7.4.10). Catalysed by nucleoside-triphosphate--adenylate kinase: AK3 (102418681).
* L-Asparagine <=> L-Aspartate. L-Asparagine + H2O <=> L-Aspartate + Ammonia (R00485, EC 3.5.1.1). Catalysed by L-asparaginase / beta-aspartyl-peptidase: ASRGL1 (102426993).
* Sulfate <=> Adenylyl sulfate. ATP + Sulfate <=> Diphosphate + Adenylyl sulfate (R00529, EC 2.7.7.4). Catalysed by 3'-phosphoadenosine 5'-phosphosulfate synthase: PAPSS2 (102433995), PAPSS1 (102440925).
* L-Asparagine <=> L-Aspartate. ATP + L-Aspartate + L-Glutamine + H2O <=> AMP + Diphosphate + L-Asparagine + L-Glutamate (R00578, EC 6.3.5.4). Catalysed by asparagine synthase (glutamine-hydrolysing): ASNS (102420833).
* N-Acetylornithine <=> L-Ornithine. N-Acetylornithine + H2O <=> Acetate + L-Ornithine (R00669, EC 3.5.1.14). Catalysed by aminoacylase: ACY1 (102430285).
* (S)-Lactate <=> Pyruvate. (S)-Lactate + NAD+ <=> Pyruvate + NADH + H+ (R00703, EC 1.1.1.27). Catalysed by L-lactate dehydrogenase: 102428857, 102432790, 102436121, LDHB (102439016), 102440915, 102441847.
* Ethanol <=> Acetaldehyde. Ethanol + NADP+ <=> Acetaldehyde + NADPH + H+ (R00746, EC 1.1.1.2). Catalysed by alcohol dehydrogenase (NADP+): AKR1A1 (102429934).
* Ethanol <=> Acetaldehyde. Ethanol + NAD+ <=> Acetaldehyde + NADH + H+ (R00754, EC 1.1.1.1). Catalysed by S-(hydroxymethyl)glutathione dehydrogenase / alcohol dehydrogenase: 102430550; alcohol dehydrogenase 1/7: ADH7 (102428732), 102429328, 102434954, 102439638; alcohol dehydrogenase 6: 102429627.
* 5-Phosphoribosylamine <=> 5-Phospho-alpha-D-ribose 1-diphosphate. 5-Phosphoribosylamine + Diphosphate + L-Glutamate <=> L-Glutamine + 5-Phospho-alpha-D-ribose 1-diphosphate + H2O (R01072, EC 2.4.2.14). Catalysed by amidophosphoribosyltransferase: PPAT (102437604).
* L-Leucine <=> 4-Methyl-2-oxopentanoate. L-Leucine + 2-Oxoglutarate <=> 4-Methyl-2-oxopentanoate + L-Glutamate (R01090, EC 2.6.1.42). Catalysed by branched-chain amino acid aminotransferase: BCAT2, BCAT1.
* Butanoyl-CoA <=> Crotonoyl-CoA. Butanoyl-CoA + FAD <=> FADH2 + Crotonoyl-CoA (R01175, EC 1.3.3.6, 1.3.8.1, 1.3.8.7). Catalysed by acyl-CoA oxidase: ACOX1; butyryl-CoA dehydrogenase: ACADS (102422902); acyl-CoA dehydrogenase: ACADM (102427207); short-chain 2-methylacyl-CoA dehydrogenase: ACADSB (102426270).
* alpha-D-Glucose <=> beta-D-Glucose (R01602, EC 5.1.3.3). Catalysed by aldose 1-epimerase: GALM (102417027).
* beta-D-Glucose <=> beta-D-Glucose 6-phosphate. ATP + beta-D-Glucose <=> ADP + beta-D-Glucose 6-phosphate (R01600, EC 2.7.1.1, 2.7.1.2). Catalysed by hexokinase: HK3, HK2, HKDC1, HK1; glucokinase: GCK.
* beta-D-Glucose <=> beta-D-Glucose 6-phosphate. beta-D-Glucose + ADP <=> beta-D-Glucose 6-phosphate + AMP (R09086, EC 2.7.1.147). Catalysed by ADP-dependent glucokinase: ADPGK (102425644).
* alpha-D-Glucose <=> alpha-D-Glucose 6-phosphate. ATP + alpha-D-Glucose <=> ADP + alpha-D-Glucose 6-phosphate (R01786, EC 2.7.1.1, 2.7.1.2). Catalysed by hexokinase: HK3, HK2, HKDC1, HK1; glucokinase: GCK.
* (S)-3-Hydroxybutanoyl-CoA <=> Acetoacetyl-CoA. (S)-3-Hydroxybutanoyl-CoA + NAD+ <=> Acetoacetyl-CoA + NADH + H+ (R01975, EC 1.1.1.35). Catalysed by 3-hydroxyacyl-CoA dehydrogenase: HADH (102439565); enoyl-CoA hydratase / 3-hydroxyacyl-CoA dehydrogenase / 3,2-trans-enoyl-CoA isomerase: EHHADH (102438879).
* 2-Hexaprenyl-3-methyl-5-hydroxy-6-methoxy-1,4-benzoquinone <=> Ubiquinone-6. 2-Hexaprenyl-3-methyl-5-hydroxy-6-methoxy-1,4-benzoquinone + S-Adenosyl-L-methionine <=> Ubiquinone-6 + S-Adenosyl-L-homocysteine (R02175, EC 2.1.1.64). Catalysed by polyprenyldihydroxybenzoate methyltransferase / 3-demethylubiquinol 3-O-methyltransferase: COQ3.
* Bilirubin <=> Bilirubin beta-diglucuronide. 2 UDP-glucuronate + Bilirubin <=> 2 UDP + Bilirubin beta-diglucuronide (R02389, EC 2.4.1.17). Catalysed by glucuronosyltransferase: 102423273, 102440452, 102440644, 102440960, 102441268, 102441782, 102441787, 102442302, 102442620, 111823445, 111828057.
* Bilirubin beta-diglucuronide <=> D-Urobilinogen. Bilirubin beta-diglucuronide + 2 H2O + 3 Reduced acceptor <=> D-Urobilinogen + 2 D-Glucuronate + 3 Acceptor (R04979, EC 3.2.1.31). Catalysed by beta-glucuronidase: GUSB (102424280).
* Bilirubin <=> Biliverdin. Bilirubin + NAD+ <=> Biliverdin + NADH + H+ (R02391, EC 1.3.1.24). Catalysed by biliverdin reductase: BLVRA (102420568); biliverdin reductase / flavin reductase: BLVRB (102432652).
* Bilirubin <=> Biliverdin. Bilirubin + NADP+ <=> Biliverdin + NADPH + H+ (R02393, EC 1.3.1.24). Catalysed by biliverdin reductase: BLVRA; biliverdin reductase / flavin reductase: BLVRB.
* Prunasin <=> Mandelonitrile. Prunasin + H2O <=> Mandelonitrile + D-Glucose (R02558, EC 3.2.1.21). Catalysed by beta-glucosidase: 102418990.
* Long-chain acyl-CoA <=> Long-chain fatty acid. Long-chain acyl-CoA + H2O <=> Long-chain fatty acid + CoA (R09450, EC 3.1.2.2). Catalysed by acyl-coenzyme A thioesterase 1/2/4: 102440418, ACOT4 (102441032); acyl-coenzyme A thioesterase THEM4: THEM4 (102417517), 102427328; acyl-coenzyme A thioesterase 7: ACOT7 (102421351); acyl-coenzyme A thioesterase THEM5: THEM5 (102416889).
* Long-chain acyl-CoA <=> Long-chain alcohol. Long-chain acyl-CoA + 2 NADPH + 2 H+ <=> Long-chain alcohol + 2 NADP+ + CoA (R10104, EC 1.2.1.84). Catalysed by alcohol-forming fatty acyl-CoA reductase: FAR2 (102422457), FAR1 (102427013).
* Prunasin <=> Amygdalin. Prunasin + D-Glucose <=> Amygdalin + H2O (R02985, EC 3.2.1.21). Catalysed by beta-glucosidase: 102418990.
* (S)-3-Hydroxybutanoyl-CoA <=> Crotonoyl-CoA. (S)-3-Hydroxybutanoyl-CoA <=> Crotonoyl-CoA + H2O (R03026, EC 4.2.1.17). Catalysed by enoyl-CoA hydratase: ECHS1 (102426007); enoyl-CoA hydratase / 3-hydroxyacyl-CoA dehydrogenase / 3,2-trans-enoyl-CoA isomerase: EHHADH; enoyl-CoA hydratase / long-chain 3-hydroxyacyl-CoA dehydrogenase: 102421232, 102423317.
* (S)-2-Methylbutanoyl-CoA <=> 2-Methylbut-2-enoyl-CoA. (S)-2-Methylbutanoyl-CoA + Acceptor <=> 2-Methylbut-2-enoyl-CoA + Reduced acceptor (R03172, EC 1.3.8.1, 1.3.8.5, 1.3.8.7). Catalysed by butyryl-CoA dehydrogenase: ACADS; acyl-CoA dehydrogenase: ACADM; short-chain 2-methylacyl-CoA dehydrogenase: ACADSB.
* Links (S)-2-Methylbutanoyl-CoA and CoA. (S)-2-Methylbutanoyl-CoA + Enzyme N6-(dihydrolipoyl)lysine <=> CoA + [Dihydrolipoyllysine-residue (2-methylpropanoyl)transferase] S-(2-methylbutanoyl)dihydrolipoyllysine (R03174, EC 2.3.1.168). Catalysed by 2-oxoisovalerate dehydrogenase E2 component (dihydrolipoyl transacylase): DBT (102424366).
* Lathosterol <=> 5alpha-Cholest-8-en-3beta-ol (R03353, EC 5.3.3.5). Catalysed by cholestenol Delta-isomerase: EBP.
* Calcidiol <=> Vitamin D3. Calcidiol + [Oxidized NADPH---hemoprotein reductase] + H2O <=> Vitamin D3 + [Reduced NADPH---hemoprotein reductase] + Oxygen (R03611, EC 1.14.14.24). Catalysed by vitamin D 25-hydroxylase: 102430832.
* 5-Phosphoribosylamine <=> 5'-Phosphoribosylglycinamide. ATP + 5-Phosphoribosylamine + Glycine <=> ADP + Orthophosphate + 5'-Phosphoribosylglycinamide (R04144, EC 6.3.4.13). Catalysed by phosphoribosylamine--glycine ligase / phosphoribosylglycinamide formyltransferase / phosphoribosylformylglycinamidine cyclo-ligase: GART (102424778).
* 5'-Phosphoribosylglycinamide <=> 5'-Phosphoribosyl-N-formylglycinamide. 10-Formyltetrahydrofolate + 5'-Phosphoribosylglycinamide <=> Tetrahydrofolate + 5'-Phosphoribosyl-N-formylglycinamide (R04325, EC 2.1.2.2). Catalysed by phosphoribosylamine--glycine ligase / phosphoribosylglycinamide formyltransferase / phosphoribosylformylglycinamidine cyclo-ligase: GART.
* 5'-Phosphoribosyl-N-formylglycinamide <=> 2-(Formamido)-N1-(5'-phosphoribosyl)acetamidine. ATP + 5'-Phosphoribosyl-N-formylglycinamide + L-Glutamine + H2O <=> ADP + Orthophosphate + 2-(Formamido)-N1-(5'-phosphoribosyl)acetamidine + L-Glutamate (R04463, EC 6.3.5.3). Catalysed by phosphoribosylformylglycinamidine synthase: PFAS (102437947).
* 2-(Formamido)-N1-(5'-phosphoribosyl)acetamidine <=> Aminoimidazole ribotide. ATP + 2-(Formamido)-N1-(5'-phosphoribosyl)acetamidine <=> ADP + Orthophosphate + Aminoimidazole ribotide (R04208, EC 6.3.3.1). Catalysed by phosphoribosylamine--glycine ligase / phosphoribosylglycinamide formyltransferase / phosphoribosylformylglycinamidine cyclo-ligase: GART.
* 1-(5-Phospho-D-ribosyl)-5-amino-4-imidazolecarboxylate <=> Aminoimidazole ribotide. 1-(5-Phospho-D-ribosyl)-5-amino-4-imidazolecarboxylate <=> Aminoimidazole ribotide + CO2 (R04209, EC 4.1.1.21). Catalysed by phosphoribosylaminoimidazole carboxylase / phosphoribosylaminoimidazole-succinocarboxamide synthase: PAICS (102437295).
* 1-(5-Phospho-D-ribosyl)-5-amino-4-imidazolecarboxylate <=> 1-(5'-Phosphoribosyl)-5-amino-4-(N-succinocarboxamide)-imidazole. ATP + 1-(5-Phospho-D-ribosyl)-5-amino-4-imidazolecarboxylate + L-Aspartate <=> ADP + Orthophosphate + 1-(5'-Phosphoribosyl)-5-amino-4-(N-succinocarboxamide)-imidazole (R04591, EC 6.3.2.6). Catalysed by phosphoribosylaminoimidazole carboxylase / phosphoribosylaminoimidazole-succinocarboxamide synthase: PAICS.
* 1-(5'-Phosphoribosyl)-5-amino-4-(N-succinocarboxamide)-imidazole <=> 1-(5'-Phosphoribosyl)-5-amino-4-imidazolecarboxamide. 1-(5'-Phosphoribosyl)-5-amino-4-(N-succinocarboxamide)-imidazole <=> Fumarate + 1-(5'-Phosphoribosyl)-5-amino-4-imidazolecarboxamide (R04559, EC 4.3.2.2). Catalysed by adenylosuccinate lyase: ADSL (102433913).
* 1-(5'-Phosphoribosyl)-5-amino-4-imidazolecarboxamide <=> 1-(5'-Phosphoribosyl)-5-formamido-4-imidazolecarboxamide. 10-Formyltetrahydrofolate + 1-(5'-Phosphoribosyl)-5-amino-4-imidazolecarboxamide <=> Tetrahydrofolate + 1-(5'-Phosphoribosyl)-5-formamido-4-imidazolecarboxamide (R04560, EC 2.1.2.3). Catalysed by phosphoribosylaminoimidazolecarboxamide formyltransferase / IMP cyclohydrolase: ATIC.
* (2S,3S)-3-Hydroxy-2-methylbutanoyl-CoA <=> 2-Methylacetoacetyl-CoA. (2S,3S)-3-Hydroxy-2-methylbutanoyl-CoA + NAD+ <=> 2-Methylacetoacetyl-CoA + NADH + H+ (R04203, EC 1.1.1.178, 1.1.1.35). Catalysed by 3-hydroxyacyl-CoA dehydrogenase: HADH; enoyl-CoA hydratase / 3-hydroxyacyl-CoA dehydrogenase / 3,2-trans-enoyl-CoA isomerase: EHHADH; 3-hydroxyacyl-CoA dehydrogenase / 3-hydroxy-2-methylbutyryl-CoA dehydrogenase: HSD17B10 (102417112).
* (2S,3S)-3-Hydroxy-2-methylbutanoyl-CoA <=> 2-Methylbut-2-enoyl-CoA. (2S,3S)-3-Hydroxy-2-methylbutanoyl-CoA <=> 2-Methylbut-2-enoyl-CoA + H2O (R04204, EC 4.2.1.17). Catalysed by enoyl-CoA hydratase: ECHS1; enoyl-CoA hydratase / 3-hydroxyacyl-CoA dehydrogenase / 3,2-trans-enoyl-CoA isomerase: EHHADH; enoyl-CoA hydratase / long-chain 3-hydroxyacyl-CoA dehydrogenase: 102421232, 102423317.
* Lathosterol <=> 7-Dehydrocholesterol. Lathosterol + 2 Ferrocytochrome b5 + Oxygen + 2 H+ <=> 7-Dehydrocholesterol + 2 Ferricytochrome b5 + 2 H2O (R07215, EC 1.14.19.20). Catalysed by Delta7-sterol 5-desaturase: SC5D.
* 1,7-Dimethylxanthine <=> Caffeine. Caffeine + NADPH + Oxygen + H+ <=> 1,7-Dimethylxanthine + NADP+ + Formaldehyde + H2O (R07939, EC 1.14.14.1). Catalysed by cytochrome P450 family 1 subfamily A2: 102437484.
* 1,7-Dimethylxanthine <=> 5-Acetylamino-6-formylamino-3-methyluracil (R07940, EC 2.3.1.5). Catalysed by arylamine N-acetyltransferase: 102423110, 102423981, 102426077, 102432866, 102433484, 102433788.
* 1,7-Dimethylxanthine <=> 1,7-Dimethyluric acid. 1,7-Dimethylxanthine + Oxygen + H2O <=> 1,7-Dimethyluric acid + Hydrogen peroxide (R07977, EC 1.17.3.2). Catalysed by xanthine dehydrogenase/oxidase: XDH (102441222).
* alpha-D-Glucose <=> alpha-D-Glucose 6-phosphate. alpha-D-Glucose + ADP <=> alpha-D-Glucose 6-phosphate + AMP (R09085, EC 2.7.1.147). Catalysed by ADP-dependent glucokinase: ADPGK.
* Very-long-chain (3R)-3-hydroxyacyl-CoA <=> Very-long-chain 3-oxoacyl-CoA. Very-long-chain (3R)-3-hydroxyacyl-CoA + NADP+ <=> Very-long-chain 3-oxoacyl-CoA + NADPH + H+ (R10826, EC 1.1.1.330). Catalysed by 17beta-estradiol 17-dehydrogenase / very-long-chain 3-oxoacyl-CoA reductase: HSD17B12 (102423611), 102433871.
* Very-long-chain (3R)-3-hydroxyacyl-CoA <=> Very-long-chain trans-2,3-dehydroacyl-CoA. Very-long-chain (3R)-3-hydroxyacyl-CoA <=> Very-long-chain trans-2,3-dehydroacyl-CoA + H2O (R10827, EC 4.2.1.134). Catalysed by very-long-chain (3R)-3-hydroxyacyl-CoA dehydratase: HACD4 (102416899), HACD1 (102417732), HACD3 (102424520), HACD2 (102424622).
* Very-long-chain trans-2,3-dehydroacyl-CoA <=> Very-long-chain acyl-CoA. Very-long-chain acyl-CoA + NADP+ <=> Very-long-chain trans-2,3-dehydroacyl-CoA + NADPH + H+ (R10828, EC 1.3.1.93). Catalysed by very-long-chain enoyl-CoA reductase: TECR (102420692).
* UDP-glucose <=> D-Glucose 1-phosphate. UDP-glucose + H2O <=> UMP + D-Glucose 1-phosphate (R00287, EC 3.6.1.9). Catalysed by ectonucleotide pyrophosphatase/phosphodiesterase family member 1/3: ENPP1 (102427592), ENPP3 (102442736).
* UDP-glucose <=> D-Glucose 1-phosphate. UTP + D-Glucose 1-phosphate <=> Diphosphate + UDP-glucose (R00289, EC 2.7.7.9). Catalysed by UTP--glucose-1-phosphate uridylyltransferase: UGP2 (102429141).
* UDP-glucose <=> Amylose. UDP-glucose + Amylose <=> UDP + Amylose (R00292, EC 2.4.1.11). Catalysed by glycogen synthase: GYS1 (102422372), GYS2 (102439331); glycogenin: GYG1 (102419688), GYG2 (102425859).
* D-Fructose <=> D-Fructose 6-phosphate. ATP + D-Fructose <=> ADP + D-Fructose 6-phosphate (R00760, EC 2.7.1.1). Catalysed by hexokinase: HK3, HK2, HKDC1, HK1.
* Sucrose <=> D-Fructose. Sucrose + H2O <=> D-Fructose + D-Glucose (R00801, EC 3.2.1.10, 3.2.1.20, 3.2.1.48). Catalysed by sucrase-isomaltase: SI (102435625); maltase-glucoamylase: MGAM (102425458), 102436473; lysosomal alpha-glucosidase: GAA (102426701); neutral alpha-glucosidase C: GANC (102421679).
* (S)-3-Methyl-2-oxopentanoic acid + Enzyme N6-(lipoyl)lysine <=> [Dihydrolipoyllysine-residue (2-methylpropanoyl)transferase] S-(2-methylbutanoyl)dihydrolipoyllysine + CO2 (R04225, EC 1.2.4.4). Catalysed by 2-oxoisovalerate dehydrogenase E1 component subunit alpha: BCKDHA (102429047); 2-oxoisovalerate dehydrogenase E1 component subunit beta: BCKDHB (102423382).
* Episterol + 2 Ferrocytochrome b5 + Oxygen + 2 H+ <=> 5,7,24(28)-Ergostatrienol + 2 Ferricytochrome b5 + 2 H2O (R07505). Catalysed by Delta7-sterol 5-desaturase: SC5D.
* Enzyme N6-(dihydrolipoyl)lysine + NAD+ <=> Enzyme N6-(lipoyl)lysine + NADH + H+ (R07618, EC 1.8.1.4). Catalysed by dihydrolipoyl dehydrogenase: DLD.

Other genes on the map:
* PDHX (102424846): dihydrolipoamide dehydrogenase-binding protein of pyruvate dehydrogenase complex [K13997]
* BPNT2 (102442941): LOW QUALITY PROTEIN: inositol monophosphatase 3 [K15759; EC 3.1.3.7]

Modules complete in this genome:
* C10-C20 isoprenoid biosynthesis, non-plant eukaryotes (M00367)
* C5 isoprenoid biosynthesis, mevalonate pathway (M00095)
* Heme biosynthesis, animals and fungi, glycine => heme (M00868)
